One subsystem of BPE_RA10 (Devlin-Moyer/macaw), a genome-scale metabolic model of an organism or community that the file does not name: 3 reactions and 5 genes.

1. arginase, EC 3.5.3.1
   L-arginine + H2O <-> L-ornithine + urea  (system)
   Genes: BP0538

2. ornithine aminotransferase;ornithine delta-aminotransferase;ornithine-delta-aminotransferase;ornithine delta-transaminase, EC 2.6.1.13
   2-oxoglutarate + L-ornithine <-> L-glutamate + L-glutamate-5-semialdehyde  (system)
   Genes: BP0539 or BP3539

3. 1-pyrroline-5-carboxylate dehydrogenase;L-glutamate gamma-semialdehyde dehydrogenase;Delta1-pyrroline-5-carboxylate dehydrogenase, EC 1.2.1.88
   L-glutamate-5-semialdehyde + NAD+ + H2O -> L-glutamate + NADH + 2 H+  (system)
   Genes: BP0429 or BP2749

Genes: BP0539, BP3539, BP0538, BP0429, BP2749

Subsystem: L-arginine degradation I (arginase pathway)